Pathway: Vancomycin resistance - Streptococcus suis BM407 (serotype 2)
KEGG pathway ssb01502
Organism: Streptococcus suis BM407 (serotype 2) (Prokaryotes > Bacteria > Bacilli > Streptococcus)
Projected from a reference pathway through KEGG orthologs, so not all of it need apply to this organism.
Only part of this genome's gene assignments is listed here.
Class: Human Diseases > Drug resistance: antimicrobial

Genes
- mraY (SSUBM407_1621): phospho-N-acetylmuramoyl-pentapeptide-transfera se [K01000; EC 2.7.8.13]
- alr (SSUBM407_1686): alanine racemase [K01775; EC 5.1.1.1]
- SSUBM407_0477: putative D-alanine--D-alanine ligase [K01921; EC 6.3.2.4]
- ddlA (SSUBM407_0605): D-alanine--D-alanine ligase [K01921; EC 6.3.2.4]
- murF (SSUBM407_0607): putative UDP-N-acetylmuramoyl-tripeptide--D-alanyl-D-alanine ligase [K01929; EC 6.3.2.10]
- murG (SSUBM407_0418): putative UDP-N-acetylglucosamine-N-acetylmuramyl-(pentapeptide)pyr ophosphoryl-undecaprenol N-acetylglucosamine transferase [K02563; EC 2.4.1.227]
- SSUBM407_1134: putative D-alanyl-D-alanine carboxypeptidase [K07260; EC 3.4.17.14]
